Cardiolipin Biosynthesis CL(18:2(9Z,12Z)/18:2(9Z,12Z)/18:2(9Z,12Z)/20:2(11Z,14Z)) (SMP0217688)

Organism: Homo sapiens
Category: Metabolite Pathway / Metabolic

Summary
Cardiolipin (CL) is an important component of the inner mitochondrial membrane where it constitutes about 20% of the total lipid composition. It is essential for the optimal function of numerous enzymes that are involved in mitochondrial energy metabolism (Wikipedia). Cardiolipin biosynthesis occurs mainly in the mitochondria, but there also exists an alternative synthesis route for CDP-diacylglycerol that takes place in the endoplasmic reticulum. This second route may supplement this pathway. All membrane-localized enzymes are coloured dark green in the image. First, dihydroxyacetone phosphate (or glycerone phosphate) from glycolysis is used by the cytosolic enzyme glycerol-3-phosphate dehydrogenase [NAD(+)] to synthesize sn-glycerol 3-phosphate. Second, the mitochondrial outer membrane enzyme glycerol-3-phosphate acyltransferase esterifies an acyl-group to the sn-1 position of sn-glycerol 3-phosphate to form 1-acyl-sn-glycerol 3-phosphate (lysophosphatidic acid or LPA). Third, the enzyme 1-acyl-sn-glycerol-3-phosphate acyltransferase converts LPA into phosphatidic acid (PA or 1,2-diacyl-sn-glycerol 3-phosphate) by esterifying an acyl-group to the sn-2 position of the glycerol backbone. PA is then transferred to the inner mitochondrial membrane to continue cardiolipin synthesis. Fourth, magnesium-dependent phosphatidate cytidylyltransferase catalyzes the conversion of PA into CDP-diacylglycerol. Fifth, CDP-diacylglycerol--glycerol-3-phosphate 3-phosphatidyltransferase synthesizes phosphatidylglycerophosphate (PGP). Sixth, phosphatidylglycerophosphatase and protein-tyrosine phosphatase dephosphorylates PGP to form phosphatidylglycerol (PG). Last, cardiolipin synthase catalyzes the synthesis of cardiolipin by transferring a phosphatidyl group from a second CDP-diacylglycerol to PG. It requires a divalent metal cation cofactor.

References
PMID 16678169, PMID 21173190, PMID 22409430, PMID 16460752, PMID 24549054, PMID 7772607, PMID 14702039, PMID 17974005